modelKMX_PH20 (edkerk/pcSecYeastSpecies): Reactions with no subsystem (part 76 of 106)
Organism: an organism or community that the file does not name
17129 reactions and 738 genes.

15171. r_KLMA_30577_peptide_translation
   679 ATP + 1358 H2O + 679 GTP + 24 Val-tRNA(Val) + 20 Ile-tRNA(Ile) + 30 Leu-tRNA(Leu) + 5 Trp-tRNA(Trp) + 5 Met-tRNA(Met) + 6 Cys-tRNA(Cys) + 11 His-tRNA(His) + 14 Tyr-tRNA(Tyr) + 21 Ala-tRNA(Ala) + 21 Asn-tRNA(Asn) + 13 Gln-tRNA(Gln) + 14 Gly-tRNA(Gly) + 21 Lys-tRNA(Lys) + 14 Phe-tRNA(Phe) + 21 Pro-tRNA(Pro) + 16 Ser-tRNA(Ser) + 17 Thr-tRNA(Thr) + 22 Asp-tRNA(Asp) + 19 s_0428 + 25 s_0748 => 1358 H+ + 679 ADP + 1358 phosphate + 679 GDP + 24 tRNA(Val), cytoplasmic + 20 tRNA(Ile), cytoplasmic + 30 tRNA(Leu), cytoplasmic + 5 tRNA(Trp), cytoplasmic + 5 tRNA(Met), cytoplasmic + 6 tRNA(Cys), cytoplasmic + 11 tRNA(His), cytoplasmic + 14 tRNA(Tyr), cytoplasmic + 21 tRNA(Ala), cytoplasmic + 21 tRNA(Asn), cytoplasmic + 13 tRNA(Gln), cytoplasmic + 14 tRNA(Gly), cytoplasmic + 21 tRNA(Lys), cytoplasmic + 14 tRNA(Phe), cytoplasmic + 21 tRNA(Pro), cytoplasmic + 16 tRNA(Ser), cytoplasmic + 17 tRNA(Thr), cytoplasmic + 22 tRNA(Asp), cytoplasmic + KLMA 30577 peptide + 19 s_1583 + 25 s_1591  (cytoplasm)

15172. r_KLMA_30583_peptide_translation
   1203 ATP + 2406 H2O + 1203 GTP + 47 Val-tRNA(Val) + 53 Ile-tRNA(Ile) + 70 Leu-tRNA(Leu) + 5 Trp-tRNA(Trp) + 17 Met-tRNA(Met) + 9 Cys-tRNA(Cys) + 9 His-tRNA(His) + 24 Tyr-tRNA(Tyr) + 52 Ala-tRNA(Ala) + 18 Asn-tRNA(Asn) + 17 Gln-tRNA(Gln) + 39 Gly-tRNA(Gly) + 34 Lys-tRNA(Lys) + 27 Phe-tRNA(Phe) + 24 Pro-tRNA(Pro) + 49 Ser-tRNA(Ser) + 28 Thr-tRNA(Thr) + 28 Asp-tRNA(Asp) + 22 s_0428 + 29 s_0748 => 2406 H+ + 1203 ADP + 2406 phosphate + 1203 GDP + 47 tRNA(Val), cytoplasmic + 53 tRNA(Ile), cytoplasmic + 70 tRNA(Leu), cytoplasmic + 5 tRNA(Trp), cytoplasmic + 17 tRNA(Met), cytoplasmic + 9 tRNA(Cys), cytoplasmic + 9 tRNA(His), cytoplasmic + 24 tRNA(Tyr), cytoplasmic + 52 tRNA(Ala), cytoplasmic + 18 tRNA(Asn), cytoplasmic + 17 tRNA(Gln), cytoplasmic + 39 tRNA(Gly), cytoplasmic + 34 tRNA(Lys), cytoplasmic + 27 tRNA(Phe), cytoplasmic + 24 tRNA(Pro), cytoplasmic + 49 tRNA(Ser), cytoplasmic + 28 tRNA(Thr), cytoplasmic + 28 tRNA(Asp), cytoplasmic + KLMA 30583 peptide + 22 s_1583 + 29 s_1591  (cytoplasm)

15173. r_KLMA_30588_peptide_translation
   1075 ATP + 2150 H2O + 1075 GTP + 31 Val-tRNA(Val) + 30 Ile-tRNA(Ile) + 72 Leu-tRNA(Leu) + 9 Trp-tRNA(Trp) + 13 Met-tRNA(Met) + 17 Cys-tRNA(Cys) + 17 His-tRNA(His) + 22 Tyr-tRNA(Tyr) + 24 Ala-tRNA(Ala) + 31 Asn-tRNA(Asn) + 13 Gln-tRNA(Gln) + 22 Gly-tRNA(Gly) + 33 Lys-tRNA(Lys) + 24 Phe-tRNA(Phe) + 29 Pro-tRNA(Pro) + 45 Ser-tRNA(Ser) + 29 Thr-tRNA(Thr) + 35 Asp-tRNA(Asp) + 15 s_0428 + 26 s_0748 => 2150 H+ + 1075 ADP + 2150 phosphate + 1075 GDP + 31 tRNA(Val), cytoplasmic + 30 tRNA(Ile), cytoplasmic + 72 tRNA(Leu), cytoplasmic + 9 tRNA(Trp), cytoplasmic + 13 tRNA(Met), cytoplasmic + 17 tRNA(Cys), cytoplasmic + 17 tRNA(His), cytoplasmic + 22 tRNA(Tyr), cytoplasmic + 24 tRNA(Ala), cytoplasmic + 31 tRNA(Asn), cytoplasmic + 13 tRNA(Gln), cytoplasmic + 22 tRNA(Gly), cytoplasmic + 33 tRNA(Lys), cytoplasmic + 24 tRNA(Phe), cytoplasmic + 29 tRNA(Pro), cytoplasmic + 45 tRNA(Ser), cytoplasmic + 29 tRNA(Thr), cytoplasmic + 35 tRNA(Asp), cytoplasmic + KLMA 30588 peptide + 15 s_1583 + 26 s_1591  (cytoplasm)

15174. r_KLMA_30595_peptide_translation
   1325 ATP + 2650 H2O + 1325 GTP + 43 Val-tRNA(Val) + 43 Ile-tRNA(Ile) + 78 Leu-tRNA(Leu) + 8 Trp-tRNA(Trp) + 12 Met-tRNA(Met) + 14 Cys-tRNA(Cys) + 8 His-tRNA(His) + 25 Tyr-tRNA(Tyr) + 27 Ala-tRNA(Ala) + 36 Asn-tRNA(Asn) + 21 Gln-tRNA(Gln) + 29 Gly-tRNA(Gly) + 46 Lys-tRNA(Lys) + 37 Phe-tRNA(Phe) + 30 Pro-tRNA(Pro) + 50 Ser-tRNA(Ser) + 41 Thr-tRNA(Thr) + 51 Asp-tRNA(Asp) + 27 s_0428 + 36 s_0748 => 2650 H+ + 1325 ADP + 2650 phosphate + 1325 GDP + 43 tRNA(Val), cytoplasmic + 43 tRNA(Ile), cytoplasmic + 78 tRNA(Leu), cytoplasmic + 8 tRNA(Trp), cytoplasmic + 12 tRNA(Met), cytoplasmic + 14 tRNA(Cys), cytoplasmic + 8 tRNA(His), cytoplasmic + 25 tRNA(Tyr), cytoplasmic + 27 tRNA(Ala), cytoplasmic + 36 tRNA(Asn), cytoplasmic + 21 tRNA(Gln), cytoplasmic + 29 tRNA(Gly), cytoplasmic + 46 tRNA(Lys), cytoplasmic + 37 tRNA(Phe), cytoplasmic + 30 tRNA(Pro), cytoplasmic + 50 tRNA(Ser), cytoplasmic + 41 tRNA(Thr), cytoplasmic + 51 tRNA(Asp), cytoplasmic + KLMA 30595 peptide + 27 s_1583 + 36 s_1591  (cytoplasm)

15175. r_KLMA_30601_peptide_translation
   1109 ATP + 2218 H2O + 1109 GTP + 28 Val-tRNA(Val) + 44 Ile-tRNA(Ile) + 57 Leu-tRNA(Leu) + 12 Trp-tRNA(Trp) + 9 Met-tRNA(Met) + 6 Cys-tRNA(Cys) + 5 His-tRNA(His) + 22 Tyr-tRNA(Tyr) + 49 Ala-tRNA(Ala) + 21 Asn-tRNA(Asn) + 12 Gln-tRNA(Gln) + 54 Gly-tRNA(Gly) + 29 Lys-tRNA(Lys) + 45 Phe-tRNA(Phe) + 19 Pro-tRNA(Pro) + 50 Ser-tRNA(Ser) + 33 Thr-tRNA(Thr) + 18 Asp-tRNA(Asp) + 17 s_0428 + 24 s_0748 => 2218 H+ + 1109 ADP + 2218 phosphate + 1109 GDP + 28 tRNA(Val), cytoplasmic + 44 tRNA(Ile), cytoplasmic + 57 tRNA(Leu), cytoplasmic + 12 tRNA(Trp), cytoplasmic + 9 tRNA(Met), cytoplasmic + 6 tRNA(Cys), cytoplasmic + 5 tRNA(His), cytoplasmic + 22 tRNA(Tyr), cytoplasmic + 49 tRNA(Ala), cytoplasmic + 21 tRNA(Asn), cytoplasmic + 12 tRNA(Gln), cytoplasmic + 54 tRNA(Gly), cytoplasmic + 29 tRNA(Lys), cytoplasmic + 45 tRNA(Phe), cytoplasmic + 19 tRNA(Pro), cytoplasmic + 50 tRNA(Ser), cytoplasmic + 33 tRNA(Thr), cytoplasmic + 18 tRNA(Asp), cytoplasmic + KLMA 30601 peptide + 17 s_1583 + 24 s_1591  (cytoplasm)

15176. r_KLMA_30602_peptide_translation
   1417 ATP + 2834 H2O + 1417 GTP + 55 Val-tRNA(Val) + 37 Ile-tRNA(Ile) + 62 Leu-tRNA(Leu) + 11 Trp-tRNA(Trp) + 10 Met-tRNA(Met) + 7 Cys-tRNA(Cys) + 16 His-tRNA(His) + 33 Tyr-tRNA(Tyr) + 56 Ala-tRNA(Ala) + 22 Asn-tRNA(Asn) + 21 Gln-tRNA(Gln) + 48 Gly-tRNA(Gly) + 48 Lys-tRNA(Lys) + 29 Phe-tRNA(Phe) + 41 Pro-tRNA(Pro) + 48 Ser-tRNA(Ser) + 50 Thr-tRNA(Thr) + 43 Asp-tRNA(Asp) + 27 s_0428 + 44 s_0748 => 2834 H+ + 1417 ADP + 2834 phosphate + 1417 GDP + 55 tRNA(Val), cytoplasmic + 37 tRNA(Ile), cytoplasmic + 62 tRNA(Leu), cytoplasmic + 11 tRNA(Trp), cytoplasmic + 10 tRNA(Met), cytoplasmic + 7 tRNA(Cys), cytoplasmic + 16 tRNA(His), cytoplasmic + 33 tRNA(Tyr), cytoplasmic + 56 tRNA(Ala), cytoplasmic + 22 tRNA(Asn), cytoplasmic + 21 tRNA(Gln), cytoplasmic + 48 tRNA(Gly), cytoplasmic + 48 tRNA(Lys), cytoplasmic + 29 tRNA(Phe), cytoplasmic + 41 tRNA(Pro), cytoplasmic + 48 tRNA(Ser), cytoplasmic + 50 tRNA(Thr), cytoplasmic + 43 tRNA(Asp), cytoplasmic + KLMA 30602 peptide + 27 s_1583 + 44 s_1591  (cytoplasm)

15177. r_KLMA_30607_peptide_translation
   1353 ATP + 2706 H2O + 1353 GTP + 47 Val-tRNA(Val) + 55 Ile-tRNA(Ile) + 67 Leu-tRNA(Leu) + 15 Trp-tRNA(Trp) + 19 Met-tRNA(Met) + 5 Cys-tRNA(Cys) + 13 His-tRNA(His) + 23 Tyr-tRNA(Tyr) + 35 Ala-tRNA(Ala) + 30 Asn-tRNA(Asn) + 22 Gln-tRNA(Gln) + 50 Gly-tRNA(Gly) + 31 Lys-tRNA(Lys) + 32 Phe-tRNA(Phe) + 32 Pro-tRNA(Pro) + 76 Ser-tRNA(Ser) + 36 Thr-tRNA(Thr) + 31 Asp-tRNA(Asp) + 31 s_0428 + 26 s_0748 => 2706 H+ + 1353 ADP + 2706 phosphate + 1353 GDP + 47 tRNA(Val), cytoplasmic + 55 tRNA(Ile), cytoplasmic + 67 tRNA(Leu), cytoplasmic + 15 tRNA(Trp), cytoplasmic + 19 tRNA(Met), cytoplasmic + 5 tRNA(Cys), cytoplasmic + 13 tRNA(His), cytoplasmic + 23 tRNA(Tyr), cytoplasmic + 35 tRNA(Ala), cytoplasmic + 30 tRNA(Asn), cytoplasmic + 22 tRNA(Gln), cytoplasmic + 50 tRNA(Gly), cytoplasmic + 31 tRNA(Lys), cytoplasmic + 32 tRNA(Phe), cytoplasmic + 32 tRNA(Pro), cytoplasmic + 76 tRNA(Ser), cytoplasmic + 36 tRNA(Thr), cytoplasmic + 31 tRNA(Asp), cytoplasmic + KLMA 30607 peptide + 31 s_1583 + 26 s_1591  (cytoplasm)

15178. r_KLMA_30617_peptide_translation
   801 ATP + 1602 H2O + 801 GTP + 37 Val-tRNA(Val) + 26 Ile-tRNA(Ile) + 42 Leu-tRNA(Leu) + 9 Trp-tRNA(Trp) + 15 Met-tRNA(Met) + 9 Cys-tRNA(Cys) + 3 His-tRNA(His) + 21 Tyr-tRNA(Tyr) + 28 Ala-tRNA(Ala) + 23 Asn-tRNA(Asn) + 14 Gln-tRNA(Gln) + 34 Gly-tRNA(Gly) + 28 Lys-tRNA(Lys) + 20 Phe-tRNA(Phe) + 8 Pro-tRNA(Pro) + 26 Ser-tRNA(Ser) + 13 Thr-tRNA(Thr) + 15 Asp-tRNA(Asp) + 10 s_0428 + 19 s_0748 => 1602 H+ + 801 ADP + 1602 phosphate + 801 GDP + 37 tRNA(Val), cytoplasmic + 26 tRNA(Ile), cytoplasmic + 42 tRNA(Leu), cytoplasmic + 9 tRNA(Trp), cytoplasmic + 15 tRNA(Met), cytoplasmic + 9 tRNA(Cys), cytoplasmic + 3 tRNA(His), cytoplasmic + 21 tRNA(Tyr), cytoplasmic + 28 tRNA(Ala), cytoplasmic + 23 tRNA(Asn), cytoplasmic + 14 tRNA(Gln), cytoplasmic + 34 tRNA(Gly), cytoplasmic + 28 tRNA(Lys), cytoplasmic + 20 tRNA(Phe), cytoplasmic + 8 tRNA(Pro), cytoplasmic + 26 tRNA(Ser), cytoplasmic + 13 tRNA(Thr), cytoplasmic + 15 tRNA(Asp), cytoplasmic + KLMA 30617 peptide + 10 s_1583 + 19 s_1591  (cytoplasm)

15179. r_KLMA_30631_peptide_translation
   805 ATP + 1610 H2O + 805 GTP + 27 Val-tRNA(Val) + 15 Ile-tRNA(Ile) + 35 Leu-tRNA(Leu) + 7 Trp-tRNA(Trp) + 8 Met-tRNA(Met) + 2 Cys-tRNA(Cys) + 5 His-tRNA(His) + 18 Tyr-tRNA(Tyr) + 37 Ala-tRNA(Ala) + 20 Asn-tRNA(Asn) + 14 Gln-tRNA(Gln) + 34 Gly-tRNA(Gly) + 28 Lys-tRNA(Lys) + 15 Phe-tRNA(Phe) + 15 Pro-tRNA(Pro) + 25 Ser-tRNA(Ser) + 25 Thr-tRNA(Thr) + 17 Asp-tRNA(Asp) + 24 s_0428 + 31 s_0748 => 1610 H+ + 805 ADP + 1610 phosphate + 805 GDP + 27 tRNA(Val), cytoplasmic + 15 tRNA(Ile), cytoplasmic + 35 tRNA(Leu), cytoplasmic + 7 tRNA(Trp), cytoplasmic + 8 tRNA(Met), cytoplasmic + 2 tRNA(Cys), cytoplasmic + 5 tRNA(His), cytoplasmic + 18 tRNA(Tyr), cytoplasmic + 37 tRNA(Ala), cytoplasmic + 20 tRNA(Asn), cytoplasmic + 14 tRNA(Gln), cytoplasmic + 34 tRNA(Gly), cytoplasmic + 28 tRNA(Lys), cytoplasmic + 15 tRNA(Phe), cytoplasmic + 15 tRNA(Pro), cytoplasmic + 25 tRNA(Ser), cytoplasmic + 25 tRNA(Thr), cytoplasmic + 17 tRNA(Asp), cytoplasmic + KLMA 30631 peptide + 24 s_1583 + 31 s_1591  (cytoplasm)

15180. r_KLMA_30634_peptide_translation
   671 ATP + 1342 H2O + 671 GTP + 26 Val-tRNA(Val) + 24 Ile-tRNA(Ile) + 28 Leu-tRNA(Leu) + 2 Trp-tRNA(Trp) + 5 Met-tRNA(Met) + 4 His-tRNA(His) + 10 Tyr-tRNA(Tyr) + 40 Ala-tRNA(Ala) + 10 Asn-tRNA(Asn) + 11 Gln-tRNA(Gln) + 19 Gly-tRNA(Gly) + 32 Lys-tRNA(Lys) + 14 Phe-tRNA(Phe) + 10 Pro-tRNA(Pro) + 23 Ser-tRNA(Ser) + 20 Thr-tRNA(Thr) + 21 Asp-tRNA(Asp) + 8 s_0428 + 28 s_0748 => 1342 H+ + 671 ADP + 1342 phosphate + 671 GDP + 26 tRNA(Val), cytoplasmic + 24 tRNA(Ile), cytoplasmic + 28 tRNA(Leu), cytoplasmic + 2 tRNA(Trp), cytoplasmic + 5 tRNA(Met), cytoplasmic + 4 tRNA(His), cytoplasmic + 10 tRNA(Tyr), cytoplasmic + 40 tRNA(Ala), cytoplasmic + 10 tRNA(Asn), cytoplasmic + 11 tRNA(Gln), cytoplasmic + 19 tRNA(Gly), cytoplasmic + 32 tRNA(Lys), cytoplasmic + 14 tRNA(Phe), cytoplasmic + 10 tRNA(Pro), cytoplasmic + 23 tRNA(Ser), cytoplasmic + 20 tRNA(Thr), cytoplasmic + 21 tRNA(Asp), cytoplasmic + KLMA 30634 peptide + 8 s_1583 + 28 s_1591  (cytoplasm)

15181. r_KLMA_30640_peptide_translation
   749 ATP + 1498 H2O + 749 GTP + 26 Val-tRNA(Val) + 17 Ile-tRNA(Ile) + 35 Leu-tRNA(Leu) + 7 Trp-tRNA(Trp) + 3 Met-tRNA(Met) + 7 Cys-tRNA(Cys) + 11 His-tRNA(His) + 18 Tyr-tRNA(Tyr) + 29 Ala-tRNA(Ala) + 18 Asn-tRNA(Asn) + 8 Gln-tRNA(Gln) + 37 Gly-tRNA(Gly) + 28 Lys-tRNA(Lys) + 13 Phe-tRNA(Phe) + 20 Pro-tRNA(Pro) + 28 Ser-tRNA(Ser) + 18 Thr-tRNA(Thr) + 23 Asp-tRNA(Asp) + 13 s_0428 + 15 s_0748 => 1498 H+ + 749 ADP + 1498 phosphate + 749 GDP + 26 tRNA(Val), cytoplasmic + 17 tRNA(Ile), cytoplasmic + 35 tRNA(Leu), cytoplasmic + 7 tRNA(Trp), cytoplasmic + 3 tRNA(Met), cytoplasmic + 7 tRNA(Cys), cytoplasmic + 11 tRNA(His), cytoplasmic + 18 tRNA(Tyr), cytoplasmic + 29 tRNA(Ala), cytoplasmic + 18 tRNA(Asn), cytoplasmic + 8 tRNA(Gln), cytoplasmic + 37 tRNA(Gly), cytoplasmic + 28 tRNA(Lys), cytoplasmic + 13 tRNA(Phe), cytoplasmic + 20 tRNA(Pro), cytoplasmic + 28 tRNA(Ser), cytoplasmic + 18 tRNA(Thr), cytoplasmic + 23 tRNA(Asp), cytoplasmic + KLMA 30640 peptide + 13 s_1583 + 15 s_1591  (cytoplasm)

15182. r_KLMA_30641_peptide_translation
   583 ATP + 1166 H2O + 583 GTP + 19 Val-tRNA(Val) + 24 Ile-tRNA(Ile) + 24 Leu-tRNA(Leu) + 2 Trp-tRNA(Trp) + 6 Met-tRNA(Met) + 3 Cys-tRNA(Cys) + 6 His-tRNA(His) + 10 Tyr-tRNA(Tyr) + 28 Ala-tRNA(Ala) + 14 Asn-tRNA(Asn) + 5 Gln-tRNA(Gln) + 17 Gly-tRNA(Gly) + 20 Lys-tRNA(Lys) + 14 Phe-tRNA(Phe) + 17 Pro-tRNA(Pro) + 20 Ser-tRNA(Ser) + 15 Thr-tRNA(Thr) + 12 Asp-tRNA(Asp) + 12 s_0428 + 23 s_0748 => 1166 H+ + 583 ADP + 1166 phosphate + 583 GDP + 19 tRNA(Val), cytoplasmic + 24 tRNA(Ile), cytoplasmic + 24 tRNA(Leu), cytoplasmic + 2 tRNA(Trp), cytoplasmic + 6 tRNA(Met), cytoplasmic + 3 tRNA(Cys), cytoplasmic + 6 tRNA(His), cytoplasmic + 10 tRNA(Tyr), cytoplasmic + 28 tRNA(Ala), cytoplasmic + 14 tRNA(Asn), cytoplasmic + 5 tRNA(Gln), cytoplasmic + 17 tRNA(Gly), cytoplasmic + 20 tRNA(Lys), cytoplasmic + 14 tRNA(Phe), cytoplasmic + 17 tRNA(Pro), cytoplasmic + 20 tRNA(Ser), cytoplasmic + 15 tRNA(Thr), cytoplasmic + 12 tRNA(Asp), cytoplasmic + KLMA 30641 peptide + 12 s_1583 + 23 s_1591  (cytoplasm)

15183. r_KLMA_30643_peptide_translation
   847 ATP + 1694 H2O + 847 GTP + 24 Val-tRNA(Val) + 35 Ile-tRNA(Ile) + 40 Leu-tRNA(Leu) + 5 Trp-tRNA(Trp) + 8 Met-tRNA(Met) + 7 Cys-tRNA(Cys) + 4 His-tRNA(His) + 15 Tyr-tRNA(Tyr) + 23 Ala-tRNA(Ala) + 14 Asn-tRNA(Asn) + 21 Gln-tRNA(Gln) + 29 Gly-tRNA(Gly) + 29 Lys-tRNA(Lys) + 21 Phe-tRNA(Phe) + 17 Pro-tRNA(Pro) + 29 Ser-tRNA(Ser) + 17 Thr-tRNA(Thr) + 27 Asp-tRNA(Asp) + 22 s_0428 + 36 s_0748 => 1694 H+ + 847 ADP + 1694 phosphate + 847 GDP + 24 tRNA(Val), cytoplasmic + 35 tRNA(Ile), cytoplasmic + 40 tRNA(Leu), cytoplasmic + 5 tRNA(Trp), cytoplasmic + 8 tRNA(Met), cytoplasmic + 7 tRNA(Cys), cytoplasmic + 4 tRNA(His), cytoplasmic + 15 tRNA(Tyr), cytoplasmic + 23 tRNA(Ala), cytoplasmic + 14 tRNA(Asn), cytoplasmic + 21 tRNA(Gln), cytoplasmic + 29 tRNA(Gly), cytoplasmic + 29 tRNA(Lys), cytoplasmic + 21 tRNA(Phe), cytoplasmic + 17 tRNA(Pro), cytoplasmic + 29 tRNA(Ser), cytoplasmic + 17 tRNA(Thr), cytoplasmic + 27 tRNA(Asp), cytoplasmic + KLMA 30643 peptide + 22 s_1583 + 36 s_1591  (cytoplasm)

15184. r_KLMA_30650_peptide_translation
   433 ATP + 866 H2O + 433 GTP + 13 Val-tRNA(Val) + 18 Ile-tRNA(Ile) + 25 Leu-tRNA(Leu) + 2 Trp-tRNA(Trp) + 4 Met-tRNA(Met) + 4 Cys-tRNA(Cys) + 5 His-tRNA(His) + 5 Tyr-tRNA(Tyr) + 21 Ala-tRNA(Ala) + 7 Asn-tRNA(Asn) + 7 Gln-tRNA(Gln) + 13 Gly-tRNA(Gly) + 18 Lys-tRNA(Lys) + 3 Phe-tRNA(Phe) + 11 Pro-tRNA(Pro) + 13 Ser-tRNA(Ser) + 10 Thr-tRNA(Thr) + 12 Asp-tRNA(Asp) + 8 s_0428 + 17 s_0748 => 866 H+ + 433 ADP + 866 phosphate + 433 GDP + 13 tRNA(Val), cytoplasmic + 18 tRNA(Ile), cytoplasmic + 25 tRNA(Leu), cytoplasmic + 2 tRNA(Trp), cytoplasmic + 4 tRNA(Met), cytoplasmic + 4 tRNA(Cys), cytoplasmic + 5 tRNA(His), cytoplasmic + 5 tRNA(Tyr), cytoplasmic + 21 tRNA(Ala), cytoplasmic + 7 tRNA(Asn), cytoplasmic + 7 tRNA(Gln), cytoplasmic + 13 tRNA(Gly), cytoplasmic + 18 tRNA(Lys), cytoplasmic + 3 tRNA(Phe), cytoplasmic + 11 tRNA(Pro), cytoplasmic + 13 tRNA(Ser), cytoplasmic + 10 tRNA(Thr), cytoplasmic + 12 tRNA(Asp), cytoplasmic + KLMA 30650 peptide + 8 s_1583 + 17 s_1591  (cytoplasm)

15185. r_KLMA_30654_peptide_translation
   1335 ATP + 2670 H2O + 1335 GTP + 37 Val-tRNA(Val) + 31 Ile-tRNA(Ile) + 57 Leu-tRNA(Leu) + 10 Trp-tRNA(Trp) + 15 Met-tRNA(Met) + 6 Cys-tRNA(Cys) + 17 His-tRNA(His) + 39 Tyr-tRNA(Tyr) + 47 Ala-tRNA(Ala) + 34 Asn-tRNA(Asn) + 41 Gln-tRNA(Gln) + 28 Gly-tRNA(Gly) + 40 Lys-tRNA(Lys) + 38 Phe-tRNA(Phe) + 30 Pro-tRNA(Pro) + 62 Ser-tRNA(Ser) + 38 Thr-tRNA(Thr) + 34 Asp-tRNA(Asp) + 26 s_0428 + 37 s_0748 => 2670 H+ + 1335 ADP + 2670 phosphate + 1335 GDP + 37 tRNA(Val), cytoplasmic + 31 tRNA(Ile), cytoplasmic + 57 tRNA(Leu), cytoplasmic + 10 tRNA(Trp), cytoplasmic + 15 tRNA(Met), cytoplasmic + 6 tRNA(Cys), cytoplasmic + 17 tRNA(His), cytoplasmic + 39 tRNA(Tyr), cytoplasmic + 47 tRNA(Ala), cytoplasmic + 34 tRNA(Asn), cytoplasmic + 41 tRNA(Gln), cytoplasmic + 28 tRNA(Gly), cytoplasmic + 40 tRNA(Lys), cytoplasmic + 38 tRNA(Phe), cytoplasmic + 30 tRNA(Pro), cytoplasmic + 62 tRNA(Ser), cytoplasmic + 38 tRNA(Thr), cytoplasmic + 34 tRNA(Asp), cytoplasmic + KLMA 30654 peptide + 26 s_1583 + 37 s_1591  (cytoplasm)

15186. r_KLMA_30671_peptide_translation
   753 ATP + 1506 H2O + 753 GTP + 24 Val-tRNA(Val) + 13 Ile-tRNA(Ile) + 26 Leu-tRNA(Leu) + 5 Trp-tRNA(Trp) + 11 Met-tRNA(Met) + 3 Cys-tRNA(Cys) + 11 His-tRNA(His) + 20 Tyr-tRNA(Tyr) + 36 Ala-tRNA(Ala) + 14 Asn-tRNA(Asn) + 8 Gln-tRNA(Gln) + 29 Gly-tRNA(Gly) + 27 Lys-tRNA(Lys) + 19 Phe-tRNA(Phe) + 12 Pro-tRNA(Pro) + 26 Ser-tRNA(Ser) + 19 Thr-tRNA(Thr) + 23 Asp-tRNA(Asp) + 17 s_0428 + 33 s_0748 => 1506 H+ + 753 ADP + 1506 phosphate + 753 GDP + 24 tRNA(Val), cytoplasmic + 13 tRNA(Ile), cytoplasmic + 26 tRNA(Leu), cytoplasmic + 5 tRNA(Trp), cytoplasmic + 11 tRNA(Met), cytoplasmic + 3 tRNA(Cys), cytoplasmic + 11 tRNA(His), cytoplasmic + 20 tRNA(Tyr), cytoplasmic + 36 tRNA(Ala), cytoplasmic + 14 tRNA(Asn), cytoplasmic + 8 tRNA(Gln), cytoplasmic + 29 tRNA(Gly), cytoplasmic + 27 tRNA(Lys), cytoplasmic + 19 tRNA(Phe), cytoplasmic + 12 tRNA(Pro), cytoplasmic + 26 tRNA(Ser), cytoplasmic + 19 tRNA(Thr), cytoplasmic + 23 tRNA(Asp), cytoplasmic + KLMA 30671 peptide + 17 s_1583 + 33 s_1591  (cytoplasm)

15187. r_KLMA_30672_peptide_translation
   1189 ATP + 2378 H2O + 1189 GTP + 30 Val-tRNA(Val) + 44 Ile-tRNA(Ile) + 50 Leu-tRNA(Leu) + 12 Trp-tRNA(Trp) + 16 Met-tRNA(Met) + 7 Cys-tRNA(Cys) + 9 His-tRNA(His) + 25 Tyr-tRNA(Tyr) + 50 Ala-tRNA(Ala) + 25 Asn-tRNA(Asn) + 11 Gln-tRNA(Gln) + 51 Gly-tRNA(Gly) + 32 Lys-tRNA(Lys) + 46 Phe-tRNA(Phe) + 20 Pro-tRNA(Pro) + 61 Ser-tRNA(Ser) + 32 Thr-tRNA(Thr) + 28 Asp-tRNA(Asp) + 22 s_0428 + 23 s_0748 => 2378 H+ + 1189 ADP + 2378 phosphate + 1189 GDP + 30 tRNA(Val), cytoplasmic + 44 tRNA(Ile), cytoplasmic + 50 tRNA(Leu), cytoplasmic + 12 tRNA(Trp), cytoplasmic + 16 tRNA(Met), cytoplasmic + 7 tRNA(Cys), cytoplasmic + 9 tRNA(His), cytoplasmic + 25 tRNA(Tyr), cytoplasmic + 50 tRNA(Ala), cytoplasmic + 25 tRNA(Asn), cytoplasmic + 11 tRNA(Gln), cytoplasmic + 51 tRNA(Gly), cytoplasmic + 32 tRNA(Lys), cytoplasmic + 46 tRNA(Phe), cytoplasmic + 20 tRNA(Pro), cytoplasmic + 61 tRNA(Ser), cytoplasmic + 32 tRNA(Thr), cytoplasmic + 28 tRNA(Asp), cytoplasmic + KLMA 30672 peptide + 22 s_1583 + 23 s_1591  (cytoplasm)

15188. r_KLMA_30679_peptide_translation
   585 ATP + 1170 H2O + 585 GTP + 10 Val-tRNA(Val) + 20 Ile-tRNA(Ile) + 33 Leu-tRNA(Leu) + Trp-tRNA(Trp) + 6 Met-tRNA(Met) + 5 Cys-tRNA(Cys) + 6 His-tRNA(His) + 14 Tyr-tRNA(Tyr) + 19 Ala-tRNA(Ala) + 13 Asn-tRNA(Asn) + 12 Gln-tRNA(Gln) + 12 Gly-tRNA(Gly) + 22 Lys-tRNA(Lys) + 13 Phe-tRNA(Phe) + 12 Pro-tRNA(Pro) + 18 Ser-tRNA(Ser) + 13 Thr-tRNA(Thr) + 24 Asp-tRNA(Asp) + 18 s_0428 + 21 s_0748 => 1170 H+ + 585 ADP + 1170 phosphate + 585 GDP + 10 tRNA(Val), cytoplasmic + 20 tRNA(Ile), cytoplasmic + 33 tRNA(Leu), cytoplasmic + tRNA(Trp), cytoplasmic + 6 tRNA(Met), cytoplasmic + 5 tRNA(Cys), cytoplasmic + 6 tRNA(His), cytoplasmic + 14 tRNA(Tyr), cytoplasmic + 19 tRNA(Ala), cytoplasmic + 13 tRNA(Asn), cytoplasmic + 12 tRNA(Gln), cytoplasmic + 12 tRNA(Gly), cytoplasmic + 22 tRNA(Lys), cytoplasmic + 13 tRNA(Phe), cytoplasmic + 12 tRNA(Pro), cytoplasmic + 18 tRNA(Ser), cytoplasmic + 13 tRNA(Thr), cytoplasmic + 24 tRNA(Asp), cytoplasmic + KLMA 30679 peptide + 18 s_1583 + 21 s_1591  (cytoplasm)

15189. r_KLMA_30687_peptide_translation
   901 ATP + 1802 H2O + 901 GTP + 33 Val-tRNA(Val) + 30 Ile-tRNA(Ile) + 42 Leu-tRNA(Leu) + 4 Trp-tRNA(Trp) + 11 Met-tRNA(Met) + 11 Cys-tRNA(Cys) + 15 His-tRNA(His) + 14 Tyr-tRNA(Tyr) + 51 Ala-tRNA(Ala) + 16 Asn-tRNA(Asn) + 13 Gln-tRNA(Gln) + 33 Gly-tRNA(Gly) + 32 Lys-tRNA(Lys) + 18 Phe-tRNA(Phe) + 12 Pro-tRNA(Pro) + 20 Ser-tRNA(Ser) + 24 Thr-tRNA(Thr) + 27 Asp-tRNA(Asp) + 13 s_0428 + 31 s_0748 => 1802 H+ + 901 ADP + 1802 phosphate + 901 GDP + 33 tRNA(Val), cytoplasmic + 30 tRNA(Ile), cytoplasmic + 42 tRNA(Leu), cytoplasmic + 4 tRNA(Trp), cytoplasmic + 11 tRNA(Met), cytoplasmic + 11 tRNA(Cys), cytoplasmic + 15 tRNA(His), cytoplasmic + 14 tRNA(Tyr), cytoplasmic + 51 tRNA(Ala), cytoplasmic + 16 tRNA(Asn), cytoplasmic + 13 tRNA(Gln), cytoplasmic + 33 tRNA(Gly), cytoplasmic + 32 tRNA(Lys), cytoplasmic + 18 tRNA(Phe), cytoplasmic + 12 tRNA(Pro), cytoplasmic + 20 tRNA(Ser), cytoplasmic + 24 tRNA(Thr), cytoplasmic + 27 tRNA(Asp), cytoplasmic + KLMA 30687 peptide + 13 s_1583 + 31 s_1591  (cytoplasm)

15190. r_KLMA_30695_peptide_translation
   1039 ATP + 2078 H2O + 1039 GTP + 34 Val-tRNA(Val) + 36 Ile-tRNA(Ile) + 47 Leu-tRNA(Leu) + 6 Trp-tRNA(Trp) + 12 Met-tRNA(Met) + 5 Cys-tRNA(Cys) + 10 His-tRNA(His) + 21 Tyr-tRNA(Tyr) + 36 Ala-tRNA(Ala) + 20 Asn-tRNA(Asn) + 9 Gln-tRNA(Gln) + 42 Gly-tRNA(Gly) + 41 Lys-tRNA(Lys) + 21 Phe-tRNA(Phe) + 26 Pro-tRNA(Pro) + 37 Ser-tRNA(Ser) + 21 Thr-tRNA(Thr) + 38 Asp-tRNA(Asp) + 21 s_0428 + 36 s_0748 => 2078 H+ + 1039 ADP + 2078 phosphate + 1039 GDP + 34 tRNA(Val), cytoplasmic + 36 tRNA(Ile), cytoplasmic + 47 tRNA(Leu), cytoplasmic + 6 tRNA(Trp), cytoplasmic + 12 tRNA(Met), cytoplasmic + 5 tRNA(Cys), cytoplasmic + 10 tRNA(His), cytoplasmic + 21 tRNA(Tyr), cytoplasmic + 36 tRNA(Ala), cytoplasmic + 20 tRNA(Asn), cytoplasmic + 9 tRNA(Gln), cytoplasmic + 42 tRNA(Gly), cytoplasmic + 41 tRNA(Lys), cytoplasmic + 21 tRNA(Phe), cytoplasmic + 26 tRNA(Pro), cytoplasmic + 37 tRNA(Ser), cytoplasmic + 21 tRNA(Thr), cytoplasmic + 38 tRNA(Asp), cytoplasmic + KLMA 30695 peptide + 21 s_1583 + 36 s_1591  (cytoplasm)

15191. r_KLMA_30697_peptide_translation
   1589 ATP + 3178 H2O + 1589 GTP + 72 Val-tRNA(Val) + 53 Ile-tRNA(Ile) + 72 Leu-tRNA(Leu) + 5 Trp-tRNA(Trp) + 14 Met-tRNA(Met) + 6 Cys-tRNA(Cys) + 12 His-tRNA(His) + 21 Tyr-tRNA(Tyr) + 67 Ala-tRNA(Ala) + 38 Asn-tRNA(Asn) + 24 Gln-tRNA(Gln) + 79 Gly-tRNA(Gly) + 60 Lys-tRNA(Lys) + 29 Phe-tRNA(Phe) + 40 Pro-tRNA(Pro) + 43 Ser-tRNA(Ser) + 46 Thr-tRNA(Thr) + 45 Asp-tRNA(Asp) + 16 s_0428 + 52 s_0748 => 3178 H+ + 1589 ADP + 3178 phosphate + 1589 GDP + 72 tRNA(Val), cytoplasmic + 53 tRNA(Ile), cytoplasmic + 72 tRNA(Leu), cytoplasmic + 5 tRNA(Trp), cytoplasmic + 14 tRNA(Met), cytoplasmic + 6 tRNA(Cys), cytoplasmic + 12 tRNA(His), cytoplasmic + 21 tRNA(Tyr), cytoplasmic + 67 tRNA(Ala), cytoplasmic + 38 tRNA(Asn), cytoplasmic + 24 tRNA(Gln), cytoplasmic + 79 tRNA(Gly), cytoplasmic + 60 tRNA(Lys), cytoplasmic + 29 tRNA(Phe), cytoplasmic + 40 tRNA(Pro), cytoplasmic + 43 tRNA(Ser), cytoplasmic + 46 tRNA(Thr), cytoplasmic + 45 tRNA(Asp), cytoplasmic + KLMA 30697 peptide + 16 s_1583 + 52 s_1591  (cytoplasm)

15192. r_KLMA_30705_peptide_translation
   769 ATP + 1538 H2O + 769 GTP + 24 Val-tRNA(Val) + 29 Ile-tRNA(Ile) + 35 Leu-tRNA(Leu) + 5 Trp-tRNA(Trp) + 6 Met-tRNA(Met) + 14 Cys-tRNA(Cys) + 7 His-tRNA(His) + 13 Tyr-tRNA(Tyr) + 22 Ala-tRNA(Ala) + 20 Asn-tRNA(Asn) + 11 Gln-tRNA(Gln) + 18 Gly-tRNA(Gly) + 33 Lys-tRNA(Lys) + 18 Phe-tRNA(Phe) + 13 Pro-tRNA(Pro) + 30 Ser-tRNA(Ser) + 17 Thr-tRNA(Thr) + 26 Asp-tRNA(Asp) + 21 s_0428 + 22 s_0748 => 1538 H+ + 769 ADP + 1538 phosphate + 769 GDP + 24 tRNA(Val), cytoplasmic + 29 tRNA(Ile), cytoplasmic + 35 tRNA(Leu), cytoplasmic + 5 tRNA(Trp), cytoplasmic + 6 tRNA(Met), cytoplasmic + 14 tRNA(Cys), cytoplasmic + 7 tRNA(His), cytoplasmic + 13 tRNA(Tyr), cytoplasmic + 22 tRNA(Ala), cytoplasmic + 20 tRNA(Asn), cytoplasmic + 11 tRNA(Gln), cytoplasmic + 18 tRNA(Gly), cytoplasmic + 33 tRNA(Lys), cytoplasmic + 18 tRNA(Phe), cytoplasmic + 13 tRNA(Pro), cytoplasmic + 30 tRNA(Ser), cytoplasmic + 17 tRNA(Thr), cytoplasmic + 26 tRNA(Asp), cytoplasmic + KLMA 30705 peptide + 21 s_1583 + 22 s_1591  (cytoplasm)

15193. r_KLMA_30709_peptide_translation
   1415 ATP + 2830 H2O + 1415 GTP + 49 Val-tRNA(Val) + 47 Ile-tRNA(Ile) + 64 Leu-tRNA(Leu) + 12 Trp-tRNA(Trp) + 13 Met-tRNA(Met) + 6 Cys-tRNA(Cys) + 16 His-tRNA(His) + 26 Tyr-tRNA(Tyr) + 48 Ala-tRNA(Ala) + 37 Asn-tRNA(Asn) + 18 Gln-tRNA(Gln) + 36 Gly-tRNA(Gly) + 67 Lys-tRNA(Lys) + 29 Phe-tRNA(Phe) + 30 Pro-tRNA(Pro) + 34 Ser-tRNA(Ser) + 34 Thr-tRNA(Thr) + 49 Asp-tRNA(Asp) + 35 s_0428 + 57 s_0748 => 2830 H+ + 1415 ADP + 2830 phosphate + 1415 GDP + 49 tRNA(Val), cytoplasmic + 47 tRNA(Ile), cytoplasmic + 64 tRNA(Leu), cytoplasmic + 12 tRNA(Trp), cytoplasmic + 13 tRNA(Met), cytoplasmic + 6 tRNA(Cys), cytoplasmic + 16 tRNA(His), cytoplasmic + 26 tRNA(Tyr), cytoplasmic + 48 tRNA(Ala), cytoplasmic + 37 tRNA(Asn), cytoplasmic + 18 tRNA(Gln), cytoplasmic + 36 tRNA(Gly), cytoplasmic + 67 tRNA(Lys), cytoplasmic + 29 tRNA(Phe), cytoplasmic + 30 tRNA(Pro), cytoplasmic + 34 tRNA(Ser), cytoplasmic + 34 tRNA(Thr), cytoplasmic + 49 tRNA(Asp), cytoplasmic + KLMA 30709 peptide + 35 s_1583 + 57 s_1591  (cytoplasm)

15194. r_KLMA_30719_peptide_translation
   1089 ATP + 2178 H2O + 1089 GTP + 30 Val-tRNA(Val) + 34 Ile-tRNA(Ile) + 42 Leu-tRNA(Leu) + 9 Trp-tRNA(Trp) + 15 Met-tRNA(Met) + 10 Cys-tRNA(Cys) + 15 His-tRNA(His) + 22 Tyr-tRNA(Tyr) + 45 Ala-tRNA(Ala) + 27 Asn-tRNA(Asn) + 11 Gln-tRNA(Gln) + 37 Gly-tRNA(Gly) + 30 Lys-tRNA(Lys) + 19 Phe-tRNA(Phe) + 30 Pro-tRNA(Pro) + 38 Ser-tRNA(Ser) + 39 Thr-tRNA(Thr) + 24 Asp-tRNA(Asp) + 24 s_0428 + 43 s_0748 => 2178 H+ + 1089 ADP + 2178 phosphate + 1089 GDP + 30 tRNA(Val), cytoplasmic + 34 tRNA(Ile), cytoplasmic + 42 tRNA(Leu), cytoplasmic + 9 tRNA(Trp), cytoplasmic + 15 tRNA(Met), cytoplasmic + 10 tRNA(Cys), cytoplasmic + 15 tRNA(His), cytoplasmic + 22 tRNA(Tyr), cytoplasmic + 45 tRNA(Ala), cytoplasmic + 27 tRNA(Asn), cytoplasmic + 11 tRNA(Gln), cytoplasmic + 37 tRNA(Gly), cytoplasmic + 30 tRNA(Lys), cytoplasmic + 19 tRNA(Phe), cytoplasmic + 30 tRNA(Pro), cytoplasmic + 38 tRNA(Ser), cytoplasmic + 39 tRNA(Thr), cytoplasmic + 24 tRNA(Asp), cytoplasmic + KLMA 30719 peptide + 24 s_1583 + 43 s_1591  (cytoplasm)

15195. r_KLMA_30722_peptide_translation
   1287 ATP + 2574 H2O + 1287 GTP + 52 Val-tRNA(Val) + 32 Ile-tRNA(Ile) + 63 Leu-tRNA(Leu) + 8 Trp-tRNA(Trp) + 18 Met-tRNA(Met) + 5 Cys-tRNA(Cys) + 10 His-tRNA(His) + 26 Tyr-tRNA(Tyr) + 53 Ala-tRNA(Ala) + 25 Asn-tRNA(Asn) + 23 Gln-tRNA(Gln) + 42 Gly-tRNA(Gly) + 46 Lys-tRNA(Lys) + 19 Phe-tRNA(Phe) + 29 Pro-tRNA(Pro) + 50 Ser-tRNA(Ser) + 46 Thr-tRNA(Thr) + 34 Asp-tRNA(Asp) + 30 s_0428 + 32 s_0748 => 2574 H+ + 1287 ADP + 2574 phosphate + 1287 GDP + 52 tRNA(Val), cytoplasmic + 32 tRNA(Ile), cytoplasmic + 63 tRNA(Leu), cytoplasmic + 8 tRNA(Trp), cytoplasmic + 18 tRNA(Met), cytoplasmic + 5 tRNA(Cys), cytoplasmic + 10 tRNA(His), cytoplasmic + 26 tRNA(Tyr), cytoplasmic + 53 tRNA(Ala), cytoplasmic + 25 tRNA(Asn), cytoplasmic + 23 tRNA(Gln), cytoplasmic + 42 tRNA(Gly), cytoplasmic + 46 tRNA(Lys), cytoplasmic + 19 tRNA(Phe), cytoplasmic + 29 tRNA(Pro), cytoplasmic + 50 tRNA(Ser), cytoplasmic + 46 tRNA(Thr), cytoplasmic + 34 tRNA(Asp), cytoplasmic + KLMA 30722 peptide + 30 s_1583 + 32 s_1591  (cytoplasm)

15196. r_KLMA_30726_peptide_translation
   427 ATP + 854 H2O + 427 GTP + 19 Val-tRNA(Val) + 20 Ile-tRNA(Ile) + 19 Leu-tRNA(Leu) + 2 Trp-tRNA(Trp) + 2 Met-tRNA(Met) + 6 Cys-tRNA(Cys) + 3 His-tRNA(His) + 5 Tyr-tRNA(Tyr) + 15 Ala-tRNA(Ala) + 15 Asn-tRNA(Asn) + 8 Gln-tRNA(Gln) + 11 Gly-tRNA(Gly) + 10 Lys-tRNA(Lys) + 13 Phe-tRNA(Phe) + 6 Pro-tRNA(Pro) + 17 Ser-tRNA(Ser) + 11 Thr-tRNA(Thr) + 9 Asp-tRNA(Asp) + 8 s_0428 + 14 s_0748 => 854 H+ + 427 ADP + 854 phosphate + 427 GDP + 19 tRNA(Val), cytoplasmic + 20 tRNA(Ile), cytoplasmic + 19 tRNA(Leu), cytoplasmic + 2 tRNA(Trp), cytoplasmic + 2 tRNA(Met), cytoplasmic + 6 tRNA(Cys), cytoplasmic + 3 tRNA(His), cytoplasmic + 5 tRNA(Tyr), cytoplasmic + 15 tRNA(Ala), cytoplasmic + 15 tRNA(Asn), cytoplasmic + 8 tRNA(Gln), cytoplasmic + 11 tRNA(Gly), cytoplasmic + 10 tRNA(Lys), cytoplasmic + 13 tRNA(Phe), cytoplasmic + 6 tRNA(Pro), cytoplasmic + 17 tRNA(Ser), cytoplasmic + 11 tRNA(Thr), cytoplasmic + 9 tRNA(Asp), cytoplasmic + KLMA 30726 peptide + 8 s_1583 + 14 s_1591  (cytoplasm)

15197. r_KLMA_30728_peptide_translation
   1135 ATP + 2270 H2O + 1135 GTP + 45 Val-tRNA(Val) + 34 Ile-tRNA(Ile) + 43 Leu-tRNA(Leu) + 9 Trp-tRNA(Trp) + 23 Met-tRNA(Met) + 11 Cys-tRNA(Cys) + 10 His-tRNA(His) + 29 Tyr-tRNA(Tyr) + 48 Ala-tRNA(Ala) + 24 Asn-tRNA(Asn) + 13 Gln-tRNA(Gln) + 41 Gly-tRNA(Gly) + 29 Lys-tRNA(Lys) + 41 Phe-tRNA(Phe) + 23 Pro-tRNA(Pro) + 49 Ser-tRNA(Ser) + 29 Thr-tRNA(Thr) + 14 Asp-tRNA(Asp) + 20 s_0428 + 32 s_0748 => 2270 H+ + 1135 ADP + 2270 phosphate + 1135 GDP + 45 tRNA(Val), cytoplasmic + 34 tRNA(Ile), cytoplasmic + 43 tRNA(Leu), cytoplasmic + 9 tRNA(Trp), cytoplasmic + 23 tRNA(Met), cytoplasmic + 11 tRNA(Cys), cytoplasmic + 10 tRNA(His), cytoplasmic + 29 tRNA(Tyr), cytoplasmic + 48 tRNA(Ala), cytoplasmic + 24 tRNA(Asn), cytoplasmic + 13 tRNA(Gln), cytoplasmic + 41 tRNA(Gly), cytoplasmic + 29 tRNA(Lys), cytoplasmic + 41 tRNA(Phe), cytoplasmic + 23 tRNA(Pro), cytoplasmic + 49 tRNA(Ser), cytoplasmic + 29 tRNA(Thr), cytoplasmic + 14 tRNA(Asp), cytoplasmic + KLMA 30728 peptide + 20 s_1583 + 32 s_1591  (cytoplasm)

15198. r_KLMA_40003_peptide_translation
   969 ATP + 1938 H2O + 969 GTP + 26 Val-tRNA(Val) + 25 Ile-tRNA(Ile) + 44 Leu-tRNA(Leu) + 6 Trp-tRNA(Trp) + 8 Met-tRNA(Met) + Cys-tRNA(Cys) + 9 His-tRNA(His) + 21 Tyr-tRNA(Tyr) + 45 Ala-tRNA(Ala) + 37 Asn-tRNA(Asn) + 11 Gln-tRNA(Gln) + 25 Gly-tRNA(Gly) + 24 Lys-tRNA(Lys) + 18 Phe-tRNA(Phe) + 18 Pro-tRNA(Pro) + 54 Ser-tRNA(Ser) + 45 Thr-tRNA(Thr) + 39 Asp-tRNA(Asp) + 10 s_0428 + 18 s_0748 => 1938 H+ + 969 ADP + 1938 phosphate + 969 GDP + 26 tRNA(Val), cytoplasmic + 25 tRNA(Ile), cytoplasmic + 44 tRNA(Leu), cytoplasmic + 6 tRNA(Trp), cytoplasmic + 8 tRNA(Met), cytoplasmic + tRNA(Cys), cytoplasmic + 9 tRNA(His), cytoplasmic + 21 tRNA(Tyr), cytoplasmic + 45 tRNA(Ala), cytoplasmic + 37 tRNA(Asn), cytoplasmic + 11 tRNA(Gln), cytoplasmic + 25 tRNA(Gly), cytoplasmic + 24 tRNA(Lys), cytoplasmic + 18 tRNA(Phe), cytoplasmic + 18 tRNA(Pro), cytoplasmic + 54 tRNA(Ser), cytoplasmic + 45 tRNA(Thr), cytoplasmic + 39 tRNA(Asp), cytoplasmic + KLMA 40003 peptide + 10 s_1583 + 18 s_1591  (cytoplasm)

15199. r_KLMA_40006_peptide_translation
   1021 ATP + 2042 H2O + 1021 GTP + 27 Val-tRNA(Val) + 42 Ile-tRNA(Ile) + 54 Leu-tRNA(Leu) + 6 Trp-tRNA(Trp) + 14 Met-tRNA(Met) + 9 Cys-tRNA(Cys) + 3 His-tRNA(His) + 30 Tyr-tRNA(Tyr) + 37 Ala-tRNA(Ala) + 24 Asn-tRNA(Asn) + 12 Gln-tRNA(Gln) + 39 Gly-tRNA(Gly) + 29 Lys-tRNA(Lys) + 32 Phe-tRNA(Phe) + 14 Pro-tRNA(Pro) + 43 Ser-tRNA(Ser) + 32 Thr-tRNA(Thr) + 16 Asp-tRNA(Asp) + 20 s_0428 + 27 s_0748 => 2042 H+ + 1021 ADP + 2042 phosphate + 1021 GDP + 27 tRNA(Val), cytoplasmic + 42 tRNA(Ile), cytoplasmic + 54 tRNA(Leu), cytoplasmic + 6 tRNA(Trp), cytoplasmic + 14 tRNA(Met), cytoplasmic + 9 tRNA(Cys), cytoplasmic + 3 tRNA(His), cytoplasmic + 30 tRNA(Tyr), cytoplasmic + 37 tRNA(Ala), cytoplasmic + 24 tRNA(Asn), cytoplasmic + 12 tRNA(Gln), cytoplasmic + 39 tRNA(Gly), cytoplasmic + 29 tRNA(Lys), cytoplasmic + 32 tRNA(Phe), cytoplasmic + 14 tRNA(Pro), cytoplasmic + 43 tRNA(Ser), cytoplasmic + 32 tRNA(Thr), cytoplasmic + 16 tRNA(Asp), cytoplasmic + KLMA 40006 peptide + 20 s_1583 + 27 s_1591  (cytoplasm)

15200. r_KLMA_40007_peptide_translation
   2575 ATP + 5150 H2O + 2575 GTP + 84 Val-tRNA(Val) + 101 Ile-tRNA(Ile) + 112 Leu-tRNA(Leu) + 5 Trp-tRNA(Trp) + 28 Met-tRNA(Met) + 18 Cys-tRNA(Cys) + 24 His-tRNA(His) + 29 Tyr-tRNA(Tyr) + 74 Ala-tRNA(Ala) + 65 Asn-tRNA(Asn) + 33 Gln-tRNA(Gln) + 117 Gly-tRNA(Gly) + 77 Lys-tRNA(Lys) + 55 Phe-tRNA(Phe) + 58 Pro-tRNA(Pro) + 104 Ser-tRNA(Ser) + 87 Thr-tRNA(Thr) + 80 Asp-tRNA(Asp) + 56 s_0428 + 80 s_0748 => 5150 H+ + 2575 ADP + 5150 phosphate + 2575 GDP + 84 tRNA(Val), cytoplasmic + 101 tRNA(Ile), cytoplasmic + 112 tRNA(Leu), cytoplasmic + 5 tRNA(Trp), cytoplasmic + 28 tRNA(Met), cytoplasmic + 18 tRNA(Cys), cytoplasmic + 24 tRNA(His), cytoplasmic + 29 tRNA(Tyr), cytoplasmic + 74 tRNA(Ala), cytoplasmic + 65 tRNA(Asn), cytoplasmic + 33 tRNA(Gln), cytoplasmic + 117 tRNA(Gly), cytoplasmic + 77 tRNA(Lys), cytoplasmic + 55 tRNA(Phe), cytoplasmic + 58 tRNA(Pro), cytoplasmic + 104 tRNA(Ser), cytoplasmic + 87 tRNA(Thr), cytoplasmic + 80 tRNA(Asp), cytoplasmic + KLMA 40007 peptide + 56 s_1583 + 80 s_1591  (cytoplasm)

15201. r_KLMA_40009_peptide_translation
   1385 ATP + 2770 H2O + 1385 GTP + 62 Val-tRNA(Val) + 57 Ile-tRNA(Ile) + 68 Leu-tRNA(Leu) + 16 Trp-tRNA(Trp) + 16 Met-tRNA(Met) + 10 Cys-tRNA(Cys) + 9 His-tRNA(His) + 23 Tyr-tRNA(Tyr) + 63 Ala-tRNA(Ala) + 29 Asn-tRNA(Asn) + 11 Gln-tRNA(Gln) + 58 Gly-tRNA(Gly) + 28 Lys-tRNA(Lys) + 53 Phe-tRNA(Phe) + 19 Pro-tRNA(Pro) + 66 Ser-tRNA(Ser) + 38 Thr-tRNA(Thr) + 22 Asp-tRNA(Asp) + 19 s_0428 + 25 s_0748 => 2770 H+ + 1385 ADP + 2770 phosphate + 1385 GDP + 62 tRNA(Val), cytoplasmic + 57 tRNA(Ile), cytoplasmic + 68 tRNA(Leu), cytoplasmic + 16 tRNA(Trp), cytoplasmic + 16 tRNA(Met), cytoplasmic + 10 tRNA(Cys), cytoplasmic + 9 tRNA(His), cytoplasmic + 23 tRNA(Tyr), cytoplasmic + 63 tRNA(Ala), cytoplasmic + 29 tRNA(Asn), cytoplasmic + 11 tRNA(Gln), cytoplasmic + 58 tRNA(Gly), cytoplasmic + 28 tRNA(Lys), cytoplasmic + 53 tRNA(Phe), cytoplasmic + 19 tRNA(Pro), cytoplasmic + 66 tRNA(Ser), cytoplasmic + 38 tRNA(Thr), cytoplasmic + 22 tRNA(Asp), cytoplasmic + KLMA 40009 peptide + 19 s_1583 + 25 s_1591  (cytoplasm)

15202. r_KLMA_40016_peptide_translation
   893 ATP + 1786 H2O + 893 GTP + 32 Val-tRNA(Val) + 28 Ile-tRNA(Ile) + 45 Leu-tRNA(Leu) + 6 Trp-tRNA(Trp) + 10 Met-tRNA(Met) + 4 Cys-tRNA(Cys) + 6 His-tRNA(His) + 21 Tyr-tRNA(Tyr) + 40 Ala-tRNA(Ala) + 10 Asn-tRNA(Asn) + 9 Gln-tRNA(Gln) + 32 Gly-tRNA(Gly) + 35 Lys-tRNA(Lys) + 11 Phe-tRNA(Phe) + 21 Pro-tRNA(Pro) + 39 Ser-tRNA(Ser) + 23 Thr-tRNA(Thr) + 31 Asp-tRNA(Asp) + 14 s_0428 + 29 s_0748 => 1786 H+ + 893 ADP + 1786 phosphate + 893 GDP + 32 tRNA(Val), cytoplasmic + 28 tRNA(Ile), cytoplasmic + 45 tRNA(Leu), cytoplasmic + 6 tRNA(Trp), cytoplasmic + 10 tRNA(Met), cytoplasmic + 4 tRNA(Cys), cytoplasmic + 6 tRNA(His), cytoplasmic + 21 tRNA(Tyr), cytoplasmic + 40 tRNA(Ala), cytoplasmic + 10 tRNA(Asn), cytoplasmic + 9 tRNA(Gln), cytoplasmic + 32 tRNA(Gly), cytoplasmic + 35 tRNA(Lys), cytoplasmic + 11 tRNA(Phe), cytoplasmic + 21 tRNA(Pro), cytoplasmic + 39 tRNA(Ser), cytoplasmic + 23 tRNA(Thr), cytoplasmic + 31 tRNA(Asp), cytoplasmic + KLMA 40016 peptide + 14 s_1583 + 29 s_1591  (cytoplasm)

15203. r_KLMA_40018_peptide_translation
   2595 ATP + 5190 H2O + 2595 GTP + 91 Val-tRNA(Val) + 101 Ile-tRNA(Ile) + 105 Leu-tRNA(Leu) + 6 Trp-tRNA(Trp) + 26 Met-tRNA(Met) + 17 Cys-tRNA(Cys) + 31 His-tRNA(His) + 27 Tyr-tRNA(Tyr) + 81 Ala-tRNA(Ala) + 65 Asn-tRNA(Asn) + 43 Gln-tRNA(Gln) + 115 Gly-tRNA(Gly) + 66 Lys-tRNA(Lys) + 57 Phe-tRNA(Phe) + 60 Pro-tRNA(Pro) + 99 Ser-tRNA(Ser) + 82 Thr-tRNA(Thr) + 84 Asp-tRNA(Asp) + 60 s_0428 + 81 s_0748 => 5190 H+ + 2595 ADP + 5190 phosphate + 2595 GDP + 91 tRNA(Val), cytoplasmic + 101 tRNA(Ile), cytoplasmic + 105 tRNA(Leu), cytoplasmic + 6 tRNA(Trp), cytoplasmic + 26 tRNA(Met), cytoplasmic + 17 tRNA(Cys), cytoplasmic + 31 tRNA(His), cytoplasmic + 27 tRNA(Tyr), cytoplasmic + 81 tRNA(Ala), cytoplasmic + 65 tRNA(Asn), cytoplasmic + 43 tRNA(Gln), cytoplasmic + 115 tRNA(Gly), cytoplasmic + 66 tRNA(Lys), cytoplasmic + 57 tRNA(Phe), cytoplasmic + 60 tRNA(Pro), cytoplasmic + 99 tRNA(Ser), cytoplasmic + 82 tRNA(Thr), cytoplasmic + 84 tRNA(Asp), cytoplasmic + KLMA 40018 peptide + 60 s_1583 + 81 s_1591  (cytoplasm)

15204. r_KLMA_40019_peptide_translation
   1125 ATP + 2250 H2O + 1125 GTP + 45 Val-tRNA(Val) + 52 Ile-tRNA(Ile) + 60 Leu-tRNA(Leu) + 13 Trp-tRNA(Trp) + 11 Met-tRNA(Met) + 9 Cys-tRNA(Cys) + 6 His-tRNA(His) + 22 Tyr-tRNA(Tyr) + 39 Ala-tRNA(Ala) + 27 Asn-tRNA(Asn) + 18 Gln-tRNA(Gln) + 28 Gly-tRNA(Gly) + 32 Lys-tRNA(Lys) + 36 Phe-tRNA(Phe) + 19 Pro-tRNA(Pro) + 50 Ser-tRNA(Ser) + 35 Thr-tRNA(Thr) + 20 Asp-tRNA(Asp) + 14 s_0428 + 26 s_0748 => 2250 H+ + 1125 ADP + 2250 phosphate + 1125 GDP + 45 tRNA(Val), cytoplasmic + 52 tRNA(Ile), cytoplasmic + 60 tRNA(Leu), cytoplasmic + 13 tRNA(Trp), cytoplasmic + 11 tRNA(Met), cytoplasmic + 9 tRNA(Cys), cytoplasmic + 6 tRNA(His), cytoplasmic + 22 tRNA(Tyr), cytoplasmic + 39 tRNA(Ala), cytoplasmic + 27 tRNA(Asn), cytoplasmic + 18 tRNA(Gln), cytoplasmic + 28 tRNA(Gly), cytoplasmic + 32 tRNA(Lys), cytoplasmic + 36 tRNA(Phe), cytoplasmic + 19 tRNA(Pro), cytoplasmic + 50 tRNA(Ser), cytoplasmic + 35 tRNA(Thr), cytoplasmic + 20 tRNA(Asp), cytoplasmic + KLMA 40019 peptide + 14 s_1583 + 26 s_1591  (cytoplasm)

15205. r_KLMA_40026_peptide_translation
   705 ATP + 1410 H2O + 705 GTP + 26 Val-tRNA(Val) + 24 Ile-tRNA(Ile) + 30 Leu-tRNA(Leu) + 5 Trp-tRNA(Trp) + 7 Met-tRNA(Met) + 2 Cys-tRNA(Cys) + 13 His-tRNA(His) + 9 Tyr-tRNA(Tyr) + 32 Ala-tRNA(Ala) + 16 Asn-tRNA(Asn) + 15 Gln-tRNA(Gln) + 24 Gly-tRNA(Gly) + 23 Lys-tRNA(Lys) + 17 Phe-tRNA(Phe) + 20 Pro-tRNA(Pro) + 20 Ser-tRNA(Ser) + 19 Thr-tRNA(Thr) + 21 Asp-tRNA(Asp) + 12 s_0428 + 17 s_0748 => 1410 H+ + 705 ADP + 1410 phosphate + 705 GDP + 26 tRNA(Val), cytoplasmic + 24 tRNA(Ile), cytoplasmic + 30 tRNA(Leu), cytoplasmic + 5 tRNA(Trp), cytoplasmic + 7 tRNA(Met), cytoplasmic + 2 tRNA(Cys), cytoplasmic + 13 tRNA(His), cytoplasmic + 9 tRNA(Tyr), cytoplasmic + 32 tRNA(Ala), cytoplasmic + 16 tRNA(Asn), cytoplasmic + 15 tRNA(Gln), cytoplasmic + 24 tRNA(Gly), cytoplasmic + 23 tRNA(Lys), cytoplasmic + 17 tRNA(Phe), cytoplasmic + 20 tRNA(Pro), cytoplasmic + 20 tRNA(Ser), cytoplasmic + 19 tRNA(Thr), cytoplasmic + 21 tRNA(Asp), cytoplasmic + KLMA 40026 peptide + 12 s_1583 + 17 s_1591  (cytoplasm)

15206. r_KLMA_40044_peptide_translation
   667 ATP + 1334 H2O + 667 GTP + 29 Val-tRNA(Val) + 18 Ile-tRNA(Ile) + 21 Leu-tRNA(Leu) + 5 Trp-tRNA(Trp) + 8 Met-tRNA(Met) + 10 Cys-tRNA(Cys) + 16 His-tRNA(His) + 12 Tyr-tRNA(Tyr) + 14 Ala-tRNA(Ala) + 11 Asn-tRNA(Asn) + 16 Gln-tRNA(Gln) + 26 Gly-tRNA(Gly) + 19 Lys-tRNA(Lys) + 9 Phe-tRNA(Phe) + 12 Pro-tRNA(Pro) + 17 Ser-tRNA(Ser) + 20 Thr-tRNA(Thr) + 29 Asp-tRNA(Asp) + 21 s_0428 + 20 s_0748 => 1334 H+ + 667 ADP + 1334 phosphate + 667 GDP + 29 tRNA(Val), cytoplasmic + 18 tRNA(Ile), cytoplasmic + 21 tRNA(Leu), cytoplasmic + 5 tRNA(Trp), cytoplasmic + 8 tRNA(Met), cytoplasmic + 10 tRNA(Cys), cytoplasmic + 16 tRNA(His), cytoplasmic + 12 tRNA(Tyr), cytoplasmic + 14 tRNA(Ala), cytoplasmic + 11 tRNA(Asn), cytoplasmic + 16 tRNA(Gln), cytoplasmic + 26 tRNA(Gly), cytoplasmic + 19 tRNA(Lys), cytoplasmic + 9 tRNA(Phe), cytoplasmic + 12 tRNA(Pro), cytoplasmic + 17 tRNA(Ser), cytoplasmic + 20 tRNA(Thr), cytoplasmic + 29 tRNA(Asp), cytoplasmic + KLMA 40044 peptide + 21 s_1583 + 20 s_1591  (cytoplasm)